Transport, Inner Membrane in an organism or community that the file does not name (part 2 of 2)
Subsystem of SRR9274786.asm1 (Gibbons-Lab/2021_microbiome_course_data), a genome-scale metabolic model of an organism or community that the file does not name. It holds 217 reactions and 81 genes.
The model file names no subsystems; reactions are grouped by the subsystem or pathway that their identifiers have in BiGG, VMH, KEGG or MetaCyc, so a group may be only a fragment of its pathway.

reaction | equation | compartment | EC | gene rule | PMID
PA141abcpp: Phosphatidate transport via ABC system (n-C14:1, periplasm) | ATP [cytosol] + H2O [cytosol] + 1,2-ditetradec-7-enoyl-sn-glycerol 3-phosphate [cytosol] → ADP [cytosol] + H+ [cytosol] + 1,2-ditetradec-7-enoyl-sn-glycerol 3-phosphate [periplasm] + Phosphate [cytosol] | several | - | k141_190_96 | -
PA160abcpp: Phosphatidate transport via ABC system (n-C16:0, periplasm) | ATP [cytosol] + H2O [cytosol] + 1,2-dihexadecanoyl-sn-glycerol 3-phosphate [cytosol] → ADP [cytosol] + H+ [cytosol] + 1,2-dihexadecanoyl-sn-glycerol 3-phosphate [periplasm] + Phosphate [cytosol] | several | - | k141_190_96 | -
PA161abcpp: Phosphatidate transport via ABC system (n-C16:1, periplasm) | ATP [cytosol] + H2O [cytosol] + 1,2-dihexadec-9-enoyl-sn-glycerol 3-phosphate [cytosol] → ADP [cytosol] + H+ [cytosol] + 1,2-dihexadec-9-enoyl-sn-glycerol 3-phosphate [periplasm] + Phosphate [cytosol] | several | - | k141_190_96 | -
PA180abcpp: Phosphatidate transport via ABC system (n-C18:0, periplasm) | ATP [cytosol] + H2O [cytosol] + 1,2-dioctadecanoyl-sn-glycerol 3-phosphate [cytosol] → ADP [cytosol] + H+ [cytosol] + 1,2-dioctadecanoyl-sn-glycerol 3-phosphate [periplasm] + Phosphate [cytosol] | several | - | k141_190_96 | -
PA181abcpp: Phosphatidate transport via ABC system (n-C18:1, periplasm) | ATP [cytosol] + H2O [cytosol] + 1,2-dioctadec-11-enoyl-sn-glycerol 3-phosphate [cytosol] → ADP [cytosol] + H+ [cytosol] + 1,2-dioctadec-11-enoyl-sn-glycerol 3-phosphate [periplasm] + Phosphate [cytosol] | several | - | k141_190_96 | -
PE120abcpp: Phosphatidylethanolamine transport via ABC system (n-C12:0, periplasm) | ATP [cytosol] + H2O [cytosol] + Phosphatidylethanolamine (didodecanoyl, n-C12:0) [cytosol] → ADP [cytosol] + H+ [cytosol] + Phosphatidylethanolamine (didodecanoyl, n-C12:0) [periplasm] + Phosphate [cytosol] | several | - | k141_190_96 | -
PE140abcpp: Phosphatidylethanolamine transport via ABC system (n-C14:0, periplasm) | ATP [cytosol] + H2O [cytosol] + Phosphatidylethanolamine (ditetradecanoyl, n-C14:0) [cytosol] → ADP [cytosol] + H+ [cytosol] + Phosphatidylethanolamine (ditetradecanoyl, n-C14:0) [periplasm] + Phosphate [cytosol] | several | - | k141_190_96 | -
PE141abcpp: Phosphatidylethanolamine transport via ABC system (n-C14:1, periplasm) | ATP [cytosol] + H2O [cytosol] + Phosphatidylethanolamine (ditetradec-7-enoyl, n-C14:1) [cytosol] → ADP [cytosol] + H+ [cytosol] + Phosphatidylethanolamine (ditetradec-7-enoyl, n-C14:1) [periplasm] + Phosphate [cytosol] | several | - | k141_190_96 | -
PE161abcpp: Phosphatidylethanolamine transport via ABC system (n-C16:1, periplasm) | ATP [cytosol] + H2O [cytosol] + Phosphatidylethanolamine (dihexadec-9enoyl, n-C16:1) [cytosol] → ADP [cytosol] + H+ [cytosol] + Phosphatidylethanolamine (dihexadec-9enoyl, n-C16:1) [periplasm] + Phosphate [cytosol] | several | - | k141_190_96 | -
PE180abcpp: Phosphatidylethanolamine transport via ABC system (n-C18:0, periplasm) | ATP [cytosol] + H2O [cytosol] + Phosphatidylethanolamine (dioctadecanoyl, n-C18:0) [cytosol] → ADP [cytosol] + H+ [cytosol] + Phosphatidylethanolamine (dioctadecanoyl, n-C18:0) [periplasm] + Phosphate [cytosol] | several | - | k141_190_96 | -
PE181abcpp: Phosphatidylethanolamine transport via ABC system (n-C18:1, periplasm) | ATP [cytosol] + H2O [cytosol] + Phosphatidylethanolamine (dioctadec-11-enoyl, n-C18:1) [cytosol] → ADP [cytosol] + H+ [cytosol] + Phosphatidylethanolamine (dioctadec-11-enoyl, n-C18:1) [periplasm] + Phosphate [cytosol] | several | - | k141_190_96 | -
PG120abcpp: Phosphatidylglycerol transport via ABC system (n-C12:0, periplasm) | ATP [cytosol] + H2O [cytosol] + Phosphatidylglycerol (didodecanoyl, n-C12:0) [cytosol] → ADP [cytosol] + H+ [cytosol] + Phosphatidylglycerol (didodecanoyl, n-C12:0) [periplasm] + Phosphate [cytosol] | several | - | k141_190_96 | -
PG140abcpp: Phosphatidylglycerol transport via ABC system (n-C14:0, periplasm) | ATP [cytosol] + H2O [cytosol] + Phosphatidylglycerol (ditetradecanoyl, n-C14:0) [cytosol] → ADP [cytosol] + H+ [cytosol] + Phosphatidylglycerol (ditetradecanoyl, n-C14:0) [periplasm] + Phosphate [cytosol] | several | - | k141_190_96 | -
PG141abcpp: Phosphatidylglycerol transport via ABC system (n-C14:1, periplasm) | ATP [cytosol] + H2O [cytosol] + Phosphatidylglycerol (ditetradec-7-enoyl, n-C14:1) [cytosol] → ADP [cytosol] + H+ [cytosol] + Phosphatidylglycerol (ditetradec-7-enoyl, n-C14:1) [periplasm] + Phosphate [cytosol] | several | - | k141_190_96 | -
PG160abcpp: Phosphatidylglycerol transport via ABC system (n-C16:0, periplasm) | ATP [cytosol] + H2O [cytosol] + Phosphatidylglycerol (dihexadecanoyl, n-C16:0) [cytosol] → ADP [cytosol] + H+ [cytosol] + Phosphatidylglycerol (dihexadecanoyl, n-C16:0) [periplasm] + Phosphate [cytosol] | several | - | k141_190_96 | -
PG161abcpp: Phosphatidylglycerol transport via ABC system (n-C16:1, periplasm) | ATP [cytosol] + H2O [cytosol] + Phosphatidylglycerol (dihexadec-9-enoyl, n-C16:1) [cytosol] → ADP [cytosol] + H+ [cytosol] + Phosphatidylglycerol (dihexadec-9-enoyl, n-C16:1) [periplasm] + Phosphate [cytosol] | several | - | k141_190_96 | -
PG180abcpp: Phosphatidylglycerol transport via ABC system (n-C18:0, periplasm) | ATP [cytosol] + H2O [cytosol] + Phosphatidylglycerol (dioctadecanoyl, n-C18:0) [cytosol] → ADP [cytosol] + H+ [cytosol] + Phosphatidylglycerol (dioctadecanoyl, n-C18:0) [periplasm] + Phosphate [cytosol] | several | - | k141_190_96 | -
PG181abcpp: Phosphatidylglycerol transport via ABC system (n-C18:1, periplasm) | ATP [cytosol] + H2O [cytosol] + Phosphatidylglycerol (dioctadec-11-enoyl, n-C18:1) [cytosol] → ADP [cytosol] + H+ [cytosol] + Phosphatidylglycerol (dioctadec-11-enoyl, n-C18:1) [periplasm] + Phosphate [cytosol] | several | - | k141_190_96 | -
PGP120abcpp: Phosphatidylglycerophosphate transport via ABC system (n-C12:0, periplasm) | ATP [cytosol] + H2O [cytosol] + Phosphatidylglycerophosphate (didodecanoyl, n-C12:0) [cytosol] → ADP [cytosol] + H+ [cytosol] + Phosphatidylglycerophosphate (didodecanoyl, n-C12:0) [periplasm] + Phosphate [cytosol] | several | - | k141_190_96 | -
PGP140abcpp: Phosphatidylglycerophosphate transport via ABC system (n-C14:0, periplasm) | ATP [cytosol] + H2O [cytosol] + Phosphatidylglycerophosphate (ditetradecanoyl, n-C14:0) [cytosol] → ADP [cytosol] + H+ [cytosol] + Phosphatidylglycerophosphate (ditetradecanoyl, n-C14:0) [periplasm] + Phosphate [cytosol] | several | - | k141_190_96 | -
PGP141abcpp: Phosphatidylglycerophosphate transport via ABC system (n-C14:1, periplasm) | ATP [cytosol] + H2O [cytosol] + Phosphatidylglycerophosphate (ditetradec-7-enoyl, n-C14:1) [cytosol] → ADP [cytosol] + H+ [cytosol] + Phosphatidylglycerophosphate (ditetradec-7-enoyl, n-C14:1) [periplasm] + Phosphate [cytosol] | several | - | k141_190_96 | -
PGP160abcpp: Phosphatidylglycerophosphate transport via ABC system (n-C16:0, periplasm) | ATP [cytosol] + H2O [cytosol] + Phosphatidylglycerophosphate (dihexadecanoyl, n-C16:0) [cytosol] → ADP [cytosol] + H+ [cytosol] + Phosphatidylglycerophosphate (dihexadecanoyl, n-C16:0) [periplasm] + Phosphate [cytosol] | several | - | k141_190_96 | -
PGP161abcpp: Phosphatidylglycerophosphate transport via ABC system (n-C16:1, periplasm) | ATP [cytosol] + H2O [cytosol] + Phosphatidylglycerophosphate (dihexadec-9-enoyl, n-C16:1) [cytosol] → ADP [cytosol] + H+ [cytosol] + Phosphatidylglycerophosphate (dihexadec-9-enoyl, n-C16:1) [periplasm] + Phosphate [cytosol] | several | - | k141_190_96 | -
PGP180abcpp: Phosphatidylglycerophosphate transport via ABC system (n-C18:0, periplasm) | ATP [cytosol] + H2O [cytosol] + Phosphatidylglycerophosphate (dioctadecanoyl, n-C18:0) [cytosol] → ADP [cytosol] + H+ [cytosol] + Phosphatidylglycerophosphate (dioctadecanoyl, n-C18:0) [periplasm] + Phosphate [cytosol] | several | - | k141_190_96 | -
PGP181abcpp: Phosphatidylglycerophosphate transport via ABC system (n-C18:1, periplasm) | ATP [cytosol] + H2O [cytosol] + Phosphatidylglycerophosphate (dioctadec-11-enoyl, n-C18:1) [cytosol] → ADP [cytosol] + H+ [cytosol] + Phosphatidylglycerophosphate (dioctadec-11-enoyl, n-C18:1) [periplasm] + Phosphate [cytosol] | several | - | k141_190_96 | -
PIt7ipp: Phosphate transport in via three Na+ symporter (periplasm) | 3 Sodium [periplasm] + Phosphate [periplasm] → 3 Sodium [cytosol] + Phosphate [cytosol] | several | - | k141_105_28 | -
PPA_1pp: Inorganic diphosphatase (one proton translocation) (periplasm) | H2O [cytosol] + Diphosphate [cytosol] → H+ [periplasm] + 2 Phosphate [cytosol] | several | 3.6.1.1 | k141_190_64 | -
PPOHt2pp: Propanol transport in via proton symport (periplasm) | H+ [periplasm] + 1-Propanol [periplasm] → H+ [cytosol] + 1-Propanol [cytosol] | several | - | - | -
PROGLYabcpp: L-Prolinylglycine (Pro-Gly) transport via ABC system (periplasm) | ATP [cytosol] + H2O [cytosol] + L-Prolinylglycine [periplasm] → ADP [cytosol] + H+ [cytosol] + Phosphate [cytosol] + L-Prolinylglycine [cytosol] | several | - | k141_130_4 | -
PROabcpp: L-proline transport via ABC system (periplasm) | ATP [cytosol] + H2O [cytosol] + L-Proline [periplasm] → ADP [cytosol] + H+ [cytosol] + Phosphate [cytosol] + L-Proline [cytosol] | several | - | k141_225_29 or k141_407_6 or k141_416_11 or (k141_416_11 and k141_416_12) | -
PTRCabcpp: Putrescine transport via ABC system (periplasm) | ATP [cytosol] + H2O [cytosol] + Putrescine [periplasm] → ADP [cytosol] + H+ [cytosol] + Phosphate [cytosol] + Putrescine [cytosol] | several | 3.6.3.31 | k141_353_11 or k141_353_13 or (k141_353_11 and k141_353_12) or (k141_353_11 and k141_353_13) or (k141_353_13 and k141_99_1) or (k141_190_71 and k141_353_12 and k141_353_13) or (k141_353_11 and k141_353_12 and k141_353_13) or (k141_353_12 and k141_353_13 and k141_99_1) | -
P_XYLtpp: P methyltoluene passive diffusion | P-methyltoluene [periplasm] → P-methyltoluene [cytosol] | several | - | - | -
RHA70tpp: R 3 Hydroxy acid transport diffusion C70   periplasm | 3 hydroxyheptanoic acid [periplasm] ⇌ 3 hydroxyheptanoic acid [cytosol] | several | - | - | -
RHAP50tpp: R 3 Hydroxyphenyl acid transport diffusion C50   periplasm | 3 Hydroxy 5 phenylpentanoic acic [periplasm] ⇌ 3 Hydroxy 5 phenylpentanoic acic [cytosol] | several | - | - | -
RHAP60tpp: R 3 Hydroxyphenyl acid transport diffusion C60   periplasm | 3 Hydroxy 6 phenylhexanoic acid [periplasm] ⇌ 3 Hydroxy 6 phenylhexanoic acid [cytosol] | several | - | - | -
RHAP70tpp: R 3 Hydroxyphenyl acid transport diffusion C70   periplasm | 3 Hydroxy 7 phenylheptanoic acid [periplasm] ⇌ 3 Hydroxy 7 phenylheptanoic acid [cytosol] | several | - | - | -
RHAP80tpp: R 3 Hydroxyphenyl acid transport diffusion C80   periplasm | 3 Hydroxy 8 phenyloctanoic acid [periplasm] ⇌ 3 Hydroxy 8 phenyloctanoic acid [cytosol] | several | - | - | -
RIBabcpp: D-ribose transport via ABC system (periplasm) | ATP [cytosol] + H2O [cytosol] + D-Ribose [periplasm] → ADP [cytosol] + H+ [cytosol] + Phosphate [cytosol] + D-Ribose [cytosol] | several | 3.6.3.17 | k141_231_14 or k141_305_10 or k141_367_2 | -
RMNtpp: L-rhamnose transport via proton symport (periplasm) | H+ [periplasm] + L-Rhamnose [periplasm] → H+ [cytosol] + L-Rhamnose [cytosol] | several | - | k141_375_8 | -
SALCHS4abcpp: Salmochelin S4 transport via ABC system periplasm | ATP [cytosol] + H2O [cytosol] + Salmochelin-S4 [cytosol] → ADP [cytosol] + H+ [cytosol] + Phosphate [cytosol] + Salmochelin-S4 [periplasm] | several | - | k141_190_96 | -
SO3abcpp: Sulfite transport via ABC system (periplasm) | ATP [cytosol] + H2O [cytosol] + Sulfite [periplasm] → ADP [cytosol] + H+ [cytosol] + Phosphate [cytosol] + Sulfite [cytosol] | several | - | k141_120_7 or k141_99_1 | -
SO4t4pp_1: Sulfate transport via sodium symport | Sodium [periplasm] + Sulfate [periplasm] → Sodium [cytosol] + Sulfate [cytosol] | several | - | k141_403_15 | -
SUCptspp: Sucrose transport via PEP:Pyr  (periplasm) | Phosphoenolpyruvate [cytosol] + Sucrose [periplasm] → Pyruvate [cytosol] + Sucrose 6-phosphate [cytosol] | several | - | k141_209_19 | -
TARTt2_3pp: D-tartrate transport via proton symport (3 H) (periplasm) | 3 H+ [periplasm] + D-tartrate [periplasm] → 3 H+ [cytosol] + D-tartrate [cytosol] | several | - | k141_141_20 | -
THMDt2pp: Thymidine transport in via proton symport (periplasm) | H+ [periplasm] + Thymidine [periplasm] → H+ [cytosol] + Thymidine [cytosol] | several | - | k141_31_12 | -
THRabcpp: L-threonine transport via ABC system (periplasm) | ATP [cytosol] + H2O [cytosol] + L-Threonine [periplasm] → ADP [cytosol] + H+ [cytosol] + Phosphate [cytosol] + L-Threonine [cytosol] | several | - | k141_120_9 or (k141_120_9 and k141_305_10) | -
TNTtpp: Trinitrotoluene transport via diffusion  periplasm to cytosol  irreversible | 2 4 6 Trinitrotoluene [periplasm] → 2 4 6 Trinitrotoluene [cytosol] | several | - | - | -
TOLtpp: Toluene transport via diffusion | Toluene [periplasm] → Toluene [cytosol] | several | - | - | -
TREptspp: Trehalose transport via PEP:Pyr PTS (periplasm) | Phosphoenolpyruvate [cytosol] + Trehalose [periplasm] → Pyruvate [cytosol] + Alpha,alpha'-Trehalose 6-phosphate [cytosol] | several | 2.7.1.69 | k141_209_19 | -
TTRCYCt2pp: Tetracycline transport | H+ [periplasm] + Tetracycline [periplasm] → H+ [cytosol] + Tetracycline [cytosol] | several | - | - | -
URATEtpp: Uric acid transporter | H+ [periplasm] + Urate [periplasm] → H+ [cytosol] + Urate [cytosol] | several | - | k141_319_7 | -
UREAtpp: Urea transport via facilitate diffusion (periplasm) | Urea [periplasm] ⇌ Urea [cytosol] | several | - | k141_23_21 | -
URIt2pp: Uridine transport in via proton symport (periplasm) | H+ [periplasm] + Uridine [periplasm] → H+ [cytosol] + Uridine [cytosol] | several | - | k141_31_12 | -
VALabcpp: L-valine transport via ABC system (periplasm) | ATP [cytosol] + H2O [cytosol] + L-Valine [periplasm] → ADP [cytosol] + H+ [cytosol] + Phosphate [cytosol] + L-Valine [cytosol] | several | - | k141_120_9 or k141_407_6 or (k141_120_9 and k141_225_29) or (k141_120_9 and k141_305_10) | -
XANt2pp: Xanthine transport in via proton symport (periplasm) | H+ [periplasm] + Xanthine [periplasm] → H+ [cytosol] + Xanthine [cytosol] | several | - | k141_319_7 or k141_404_42 | -
XANtpp: Xanthine reversible transport (periplasm) | Xanthine [periplasm] ⇌ Xanthine [cytosol] | several | - | - | -
XTSNt2rpp: Xanthosine transport via proton symport (periplasm) | H+ [periplasm] + Xanthosine [periplasm] → H+ [cytosol] + Xanthosine [cytosol] | several | - | k141_31_12 | -
XYLt2pp: D-xylose transport in via proton symport (periplasm) | H+ [periplasm] + D-Xylose [periplasm] → H+ [cytosol] + D-Xylose [cytosol] | several | - | k141_385_1 or k141_415_25 or k141_85_139 | -
AI2abcpp: Autoinducer-2 ABC transporter | ATP [cytosol] + H2O [cytosol] + (2R,4S)-2-methyl-2,3,3,4-tetrahydroxytetrahydrofuran [periplasm] → ADP [cytosol] + H+ [cytosol] + (2R,4S)-2-methyl-2,3,3,4-tetrahydroxytetrahydrofuran [cytosol] + Phosphate [cytosol] | several | - | k141_305_10 | -
AI2tpp: Quorum signal AI-2 exporter | (2R,4S)-2-methyl-2,3,3,4-tetrahydroxytetrahydrofuran [cytosol] → (2R,4S)-2-methyl-2,3,3,4-tetrahydroxytetrahydrofuran [periplasm] | several | - | - | -
ARBabcpp: L-arabinose transport via ABC system (periplasm) | L-Arabinose [periplasm] + ATP [cytosol] + H2O [cytosol] → ADP [cytosol] + L-Arabinose [cytosol] + H+ [cytosol] + Phosphate [cytosol] | several | 3.6.3.17 | k141_231_14 | -
ARBt3ipp: L-arabinose transport via proton antiport (periplasm) | L-Arabinose [cytosol] + H+ [periplasm] → L-Arabinose [periplasm] + H+ [cytosol] | several | - | k141_369_21 | -
ARBt2rpp: L-arabinose transport via proton symport (periplasm) | L-Arabinose [periplasm] + H+ [periplasm] → L-Arabinose [cytosol] + H+ [cytosol] | several | - | k141_385_1 | -
ASO4rt2rpp: Arsenate reversible transport via symport (periplasm) | Arsenate [periplasm] + H+ [periplasm] → Arsenate [cytosol] + H+ [cytosol] | several | - | k141_301_18 | -
ASO4t4pp: Arsenate transporter via sodium antiport (periplasm) | Arsenate [cytosol] + Sodium [periplasm] → Arsenate [periplasm] + Sodium [cytosol] | several | - | - | -
CD2t4pp: Cadmium (Cd+2) transport out via proton antiport (periplasm) | Cadmium [cytosol] + H+ [periplasm] + Potassium [periplasm] → Cadmium [periplasm] + H+ [cytosol] + Potassium [cytosol] | several | - | k141_114_11 or (k141_231_18 and k141_404_47) | -
NH4t4pp: Ammonium transport out via K+ antiport (periplasm) | Potassium [cytosol] + Ammonium [periplasm] → Potassium [periplasm] + Ammonium [cytosol] | several | - | k141_403_10 | -
COBALTt4pp: Cobalt transport out via proton antiporter (periplasm) | Co2+ [cytosol] + H+ [periplasm] + Potassium [periplasm] → Co2+ [periplasm] + H+ [cytosol] + Potassium [cytosol] | several | - | k141_114_11 or (k141_231_18 and k141_404_47) | -
FE2t4pp: Iron(II) transport out via antiport (periplasm) | Fe2+ [cytosol] + H+ [periplasm] + Potassium [periplasm] → Fe2+ [periplasm] + H+ [cytosol] + Potassium [cytosol] | several | - | k141_114_11 or (k141_231_18 and k141_404_47) | -
FE2Gabcpp: Iron (II) transport via ABC system (GTP) (periplasm) | Fe2+ [periplasm] + GTP [cytosol] + H2O [cytosol] → Fe2+ [cytosol] + GDP [cytosol] + H+ [cytosol] + Phosphate [cytosol] | several | - | k141_102_13 | -
HKtpp: H+/K+ gastric/non-gastric P-ATPase and ABC ATPase (periplasm) | ATP [cytosol] + H2O [cytosol] + Potassium [periplasm] → ADP [cytosol] + H+ [periplasm] + Potassium [cytosol] + Phosphate [cytosol] | several | 3.6.3.10, 3.6.3.12 | k141_406_14 and k141_406_15 and k141_406_16 | -
NI2t4pp: Nickel transport out via antiport (periplasm) | H+ [periplasm] + Potassium [periplasm] + Nickel [cytosol] → H+ [cytosol] + Potassium [cytosol] + Nickel [periplasm] | several | - | k141_114_11 or (k141_231_18 and k141_404_47) | -
ZN2t4pp: Zinc transport out via antiport (periplasm) | H+ [periplasm] + Potassium [periplasm] + Zinc [cytosol] → H+ [cytosol] + Potassium [cytosol] + Zinc [periplasm] | several | - | k141_114_11 or (k141_231_18 and k141_404_47) | -
CRNDabcpp: D-carnitine transport via ABC system (periplasm) | ATP [cytosol] + D-Carnitine [periplasm] + H2O [cytosol] → ADP [cytosol] + D-Carnitine [cytosol] + H+ [cytosol] + Phosphate [cytosol] | several | - | k141_416_11 and k141_416_12 | -
CRNt8pp: L-carnitine/D-carnitine antiporter (periplasm) | D-Carnitine [cytosol] + L-Carnitine [periplasm] → D-Carnitine [periplasm] + L-Carnitine [cytosol] | several | - | - | -
CRO4abcpp: Chromate transport via ABC system (periplasm) | ATP [cytosol] + Chromate [periplasm] + H2O [cytosol] → ADP [cytosol] + Chromate [cytosol] + H+ [cytosol] + Phosphate [cytosol] | several | - | k141_120_7 or k141_99_1 | -
CRO4t3pp: Chromate transport out via proton antiport (cytoplasm to periplasm) | Chromate [cytosol] + H+ [periplasm] → Chromate [periplasm] + H+ [cytosol] | several | - | k141_267_10 | -
CYSabc2pp: L-cysteine export via ABC system (cytoplasm to periplasm) | ATP [cytosol] + L-Cysteine [cytosol] + H2O [cytosol] → ADP [cytosol] + L-Cysteine [periplasm] + H+ [cytosol] + Phosphate [cytosol] | several | 3.6.3.21 | k141_160_40 or k141_160_41 | -
CYSabcpp: L-cysteine uptake via ABC system (periplasm) | ATP [cytosol] + L-Cysteine [periplasm] + H2O [cytosol] → ADP [cytosol] + L-Cysteine [cytosol] + H+ [cytosol] + Phosphate [cytosol] | several | 3.6.3.21 | k141_190_71 | -
DARBt2rpp: D-arabinose transport via proton symport (periplasm) | D Arabinose [periplasm] + H+ [periplasm] → D Arabinose [cytosol] + H+ [cytosol] | several | - | k141_385_1 | -
DARBt3ipp: D-arabinose transport via proton antiport (periplasm) | D Arabinose [cytosol] + H+ [periplasm] → D Arabinose [periplasm] + H+ [cytosol] | several | - | k141_369_21 | -
GLYBabcpp: Glycine betaine transport via ABC system (periplasm) | ATP [cytosol] + Glycine betaine [periplasm] + H2O [cytosol] → ADP [cytosol] + Glycine betaine [cytosol] + H+ [cytosol] + Phosphate [cytosol] | several | - | k141_416_11 or (k141_416_11 and k141_416_12) or (k141_416_11 and k141_416_12 and k141_416_13) | -
GLYBt3pp: Glycine betaine transport via proton antiport (periplasm) | Glycine betaine [cytosol] + H+ [periplasm] → Glycine betaine [periplasm] + H+ [cytosol] | several | - | - | -
GLYt4pp: Glycine transport in via sodium symport (periplasm) | Glycine [periplasm] + Sodium [periplasm] → Glycine [cytosol] + Sodium [cytosol] | several | - | k141_319_3 | -
GLYtpp: Glycine transport via facillitated diffusion | Glycine [cytosol] ⇌ Glycine [periplasm] | several | - | k141_23_21 | -
GSNt2pp: Guanosine transport in via proton symport (periplasm) | Guanosine [periplasm] + H+ [periplasm] → Guanosine [cytosol] + H+ [cytosol] | several | - | k141_31_12 | -
GSNt3pp: Guanosine transport out via proton antiport (periplasm) | Guanosine [cytosol] + H+ [periplasm] → Guanosine [periplasm] + H+ [cytosol] | several | - | k141_110_10 | -
INSt2pp: Inosine transport in via proton symport (periplasm) | H+ [periplasm] + Inosine [periplasm] → H+ [cytosol] + Inosine [cytosol] | several | - | k141_31_12 | -
INSt3pp: Inosine transport out via proton antiport (perisplasm) | H+ [periplasm] + Inosine [cytosol] → H+ [cytosol] + Inosine [periplasm] | several | - | k141_110_10 | -
LYSabcpp: L-lysine transport via ABC system (periplasm) | ATP [cytosol] + H2O [cytosol] + L-Lysine [periplasm] → ADP [cytosol] + H+ [cytosol] + L-Lysine [cytosol] + Phosphate [cytosol] | several | 3.6.3.21 | k141_120_7 | -
LYSt3pp: L-lysine transport out via proton antiport (cytoplasm to periplasm) | H+ [periplasm] + L-Lysine [cytosol] → H+ [cytosol] + L-Lysine [periplasm] | several | - | k141_334_2 | -
MELIBt2pp: Melibiose transport in via symport (periplasm) | H+ [periplasm] + Melibiose [periplasm] → H+ [cytosol] + Melibiose [cytosol] | several | - | k141_415_25 | -
MELIBt3ipp: Melibiose transport in via antiport (periplasm) | H+ [periplasm] + Melibiose [cytosol] → H+ [cytosol] + Melibiose [periplasm] | several | - | k141_369_21 | -
MN2tipp: Manganese transport in via permease (no H+) | Manganese [cytosol] → Manganese [periplasm] | several | - | k141_332_5 | -
MNt2pp: Manganese (Mn+2) transport in via proton symport (periplasm) | H+ [periplasm] + Manganese [periplasm] → H+ [cytosol] + Manganese [cytosol] | several | - | k141_150_7 or k141_38_3 | -
PHEME2abcpp: Protoheme transport via ABC system  periplasm to cytosol | ATP [cytosol] + H2O [cytosol] + Protoheme [periplasm] → ADP [cytosol] + H+ [cytosol] + Protoheme [cytosol] + Phosphate [cytosol] | several | - | k141_234_140 and k141_5_4 | -
PHEMEabcpp: Protoheme transport via ABC system (periplasm) | ATP [cytosol] + H2O [cytosol] + Protoheme [cytosol] → ADP [cytosol] + H+ [cytosol] + Protoheme [periplasm] + Phosphate [cytosol] | several | 3.6.3.41 | k141_367_2 | -
SPMDabcpp: Spermidine transport via ABC system (periplasm) | ATP [cytosol] + H2O [cytosol] + Spermidine [periplasm] → ADP [cytosol] + H+ [cytosol] + Phosphate [cytosol] + Spermidine [cytosol] | several | 3.6.3.31 | k141_353_11 or (k141_353_11 and k141_353_12) or (k141_353_11 and k141_353_12 and k141_353_13) | -
SPMDt3pp: Spermidine transport out via proton antiport (periplasm) | H+ [periplasm] + Spermidine [cytosol] → H+ [cytosol] + Spermidine [periplasm] | several | - | - | -
URAt2pp: Uracil transport in via proton symport (periplasm) | H+ [periplasm] + Uracil [periplasm] → H+ [cytosol] + Uracil [cytosol] | several | - | k141_319_7 or k141_404_42 | -
URAtpp: Uracil export via facillitated diffusion (periplasm) | Uracil [cytosol] → Uracil [periplasm] | several | - | - | -